AGORA2 Staphylococcus aureus M0565: ROS detoxification
Organism: Staphylococcus aureus M0565
3 reactions and 8 genes.

1. Superoxide Dismutase (SPODM), EC 1.15.1.1
   2 proton + 2 superoxide -> Hydrogen peroxide + O2  (cytosol)
   Genes: (U1W_RS04490 or U1W_RS11260) or (U1W_RS04490 or U1W_RS11260)

2. hydrogen peroxide reductase (thioredoxin) (THIORDXi), EC 1.11.1.7
   Hydrogen peroxide + Reduced thioredoxin -> 2 Water + Oxidized thioredoxin  (cytosol)
   Genes: U1W_RS07780 or U1W_RS13490 or U1W_RS09250 or U1W_RS07750 or U1W_RS16380

3. Hydrogen-Peroxide:Hydrogen-Peroxide Oxidoreductase Ec:1.11.1.6 (r0010)
   2 Hydrogen peroxide -> 2 Water + O2  (cytosol)
   Genes: U1W_RS10210

Genes: U1W_RS04490, U1W_RS11260, U1W_RS07780, U1W_RS13490, U1W_RS09250, U1W_RS07750, U1W_RS16380, U1W_RS10210